Path2Models BMID000000142827: Lipopolysaccharide biosynthesis
Organism: Helicobacter pylori (strain SouthAfrica7)
20 reactions and 16 genes.
The model assigns no subsystems; reactions are grouped by the KEGG pathway of their KEGG reaction, so a group may be only a fragment of its pathway. Arrows are two-way because the pipeline did not curate directions.

1. UDPglucose:lipopolysaccharide glucosyltransferase (MNXR59304_i), EC 2.4.1.-, 2.4.1.58
   UDP + D-glucosyllipopolysaccharide <=> 1-acyl-sn-glycero-3-phosphoserine + UDP-D-glucose(2-)  (intracellular)
   Genes: HPSA_00805
   KEGG R01994

2. D-glycero-beta-D-manno-heptose-7-phosphate aldose-ketose-isomerase (MNXR4759_i), EC 5.3.1.28
   sedoheptulose 7-phosphate(2-) <=> D-glycero-beta-D-manno-heptose 7-phosphate  (intracellular)
   Genes: HPSA_04150
   KEGG R05645

3. ATP:D-glycero-beta-D-manno-heptose 7-phosphate 1-phosphotransferase (MNXR2785_i), EC 2.7.1.167
   H(+) + D-glycero-beta-D-manno-heptose 1,7-bisphosphate + ADP <=> D-glycero-beta-D-manno-heptose 7-phosphate + ATP  (intracellular)
   Genes: HPSA_04155
   KEGG R05646

4. D-glycero-beta-D-manno-heptose 1,7-bisphosphate 7-phosphohydrolase (MNXR2786_i), EC 3.1.3.82
   D-glycero-beta-D-manno-heptose 1,7-bisphosphate + H2O <=> D-glycero-beta-D-manno-heptose 1-phosphate + phosphate  (intracellular)
   Genes: HPSA_04165
   KEGG R05647

5. ATP:D-glycero-beta-D-manno-heptose 1-phosphate adenylyltransferase (MNXR55602_i), EC 2.7.7.70
   H(+) + D-glycero-beta-D-manno-heptose 1-phosphate + ATP <=> diphosphate(3-) + ADP-D-glycero-D-manno-heptose(2-)  (intracellular)
   Genes: HPSA_04155
   KEGG R05644

6. ADP-D-glycero-D-manno-heptose 6-epimerase (MNXR55011_i), EC 5.1.3.20
   ADP-D-glycero-D-manno-heptose(2-) <=> ADP-L-glycero-beta-D-manno-heptose  (intracellular)
   Genes: HPSA_04160
   KEGG R05176

7. CTP:3-deoxy-D-manno-octulosonate cytidylyltransferase (MNXR3174_i), EC 2.7.7.38
   H(+) + diphosphate(3-) + CMP-3-deoxy-D-manno-octulosonate <=> CTP(3-) + 3-deoxy-D-manno-octulosonate  (intracellular)
   Genes: HPSA_01165
   KEGG R03351

8. 3-Deoxy-D-manno-octulosonate-8-phosphate 8-phosphohydrolase (MNXR3175_i), EC 3.1.3.45
   phosphate + 3-deoxy-D-manno-octulosonate <=> 8-phosphonato-3-deoxy-D-manno-oct-2-ulosonate(3-) + H2O  (intracellular)
   Genes: HPSA_08065
   KEGG R03350

9. phosphoenolpyruvate:D-arabinose-5-phosphate C-(1-carboxyvinyl)transferase (phosphate-hydrolysing, 2-carboxy-2-oxoethyl-forming) (MNXR3176_i), EC 2.5.1.55, 4.1.2.16
   D-arabinose 5-phosphate + H2O + phosphoenolpyruvate <=> 8-phosphonato-3-deoxy-D-manno-oct-2-ulosonate(3-) + phosphate  (intracellular)
   Genes: HPSA_00015
   KEGG R03254

10. R05146 (MNXR37169_i), EC 2.3.1.-
   (KDO)2-(lauroyl)-lipid IVA + holo-[acyl-carrier protein] <=> a dodecanoyl-[acp] + (KDO)2-lipid IVA  (intracellular)
   Genes: HPSA_01420
   KEGG R05146

11. CMP-3-deoxy-D-manno-oct-2-ulosonate:(KDO)-lipid IVA 3-deoxy-D-manno-oct-2-ulosonate transferase (MNXR3620_i), EC 2.4.99.13
   H(+) + CMP + (KDO)2-lipid IVA <=> (KDO)-lipid IVA + CMP-3-deoxy-D-manno-octulosonate  (intracellular)
   Genes: HPSA_04805
   KEGG R05074, R06285

12. CMP-3-deoxy-D-manno-oct-2-ulosonate:lipid IVA 3-deoxy-D-manno-oct-2-ulosonate transferase (MNXR3619_i), EC 2.4.99.12
   H(+) + (KDO)-lipid IVA + CMP <=> lipid IVA(4-) + CMP-3-deoxy-D-manno-octulosonate  (intracellular)
   Genes: HPSA_04805
   KEGG R04658

13. ATP:2,3,2',3'-tetrakis(3-hydroxytetradecanoyl)-D-glucosaminyl-beta-D-1,6-glucosaminyl-alpha-phosphate 4-O'-phosphotransferase (MNXR5010_i), EC 2.7.1.130
   H(+) + lipid IVA(4-) + ADP <=> lipid A disaccharide + ATP  (intracellular)
   Genes: HPSA_01670
   KEGG R04657

14. UDP-2,3-bis(3-hydroxytetradecanoyl)glucosamine:2,3-bis-(3-hydroxytetradecanoyl)-alpha-D-glucosaminyl-1-phosphate 2,3-bis(3-hydroxytetradecanoyl)-glucosaminyltransferase (MNXR55674_i), EC 2.4.1.182
   H(+) + lipid A disaccharide + UDP <=> UDP-2,3-bis(3-hydroxytetradecanoyl)-D-glucosamine(2-) + lipid X(2-)  (intracellular)
   Genes: HPSA_04200
   KEGG R04606

15. UDP-2,3-bis[(3R)-3-hydroxymyristoyl]-alpha-D-glucosamine 2,3-bis[(3R)-3-hydroxymyristoyl]-beta-D-glucosaminyl 1-phosphate phosphohydrolase (MNXR5314_i), EC 3.6.1.54
   2 H(+) + lipid X(2-) + UMP(2-) <=> UDP-2,3-bis(3-hydroxytetradecanoyl)-D-glucosamine(2-) + H2O  (intracellular)
   Genes: HPSA_05130
   KEGG R04549

16. (3R)-3-hydroxymyristoyl-[acyl-carrier protein]:UDP-3-O-[(3R)-3-hydroxymyristoyl]-alpha-D-glucosamine N-acetyltransferase (MNXR36061_i), EC 2.3.1.191
   UDP-2,3-bis(3-hydroxytetradecanoyl)-D-glucosamine(2-) + holo-[acyl-carrier protein] <=> (3R)-3-Hydroxytetradecanoyl-[acyl-carrier protein] + UDP-3-O-[(3R)-3-hydroxytetradecanoyl]-D-glucosamine(1-)  (intracellular)
   Genes: HPSA_00985
   KEGG R04550

17. (R)-3-Hydroxytetradecanoly-[acyl-carrier-protein]:UDP-N-acetyl-glucosamine 3-O-(3-hydroxytetradecanoyl)transferase (MNXR36064_i), EC 2.3.1.129
   UDP-3-O-[(3R)-3-hydroxytetradecanoyl]-N-acetyl-alpha-D-glucosamine + holo-[acyl-carrier protein] <=> (3R)-3-Hydroxytetradecanoyl-[acyl-carrier protein] + UDP-N-acetyl-alpha-D-glucosamine(2-)  (intracellular)
   Genes: HPSA_07510
   KEGG R04567

18. UDP-3-O-[(3R)-3-hydroxymyristoyl]-N-acetylglucosamine amidohydrolase (MNXR56025_i), EC 3.5.1.108
   H2O + UDP-3-O-[(3R)-3-hydroxytetradecanoyl]-N-acetyl-alpha-D-glucosamine <=> UDP-3-O-[(3R)-3-hydroxytetradecanoyl]-D-glucosamine(1-) + acetate  (intracellular)
   Genes: HPSA_01995
   KEGG R04587

19. D-glycero-alpha-D-manno-heptose 1,7-bisphosphate 7-phosphohydrolase (MNXR9056_i), EC 3.1.3.83
   H2O + D-glycero-alpha-D-manno-heptose 1,7-bisphosphate <=> D-glycero-alpha-D-manno-heptose 1-phosphate + phosphate  (intracellular)
   Genes: HPSA_04165
   KEGG R09771

20. D-glycero-alpha-D-manno-heptose 7-phosphate aldose-ketose-isomerase (MNXR19003_i), EC 5.3.1.28
   sedoheptulose 7-phosphate(2-) <=> D-glycero-alpha-D-manno-heptose 7-phosphate  (intracellular)
   Genes: HPSA_04150
   KEGG R09769

Genes: HPSA_01165, HPSA_08065, HPSA_01670, HPSA_04200, HPSA_00805, HPSA_04150, HPSA_04165, HPSA_04155, HPSA_01420, HPSA_04805, HPSA_04160, HPSA_05130, HPSA_00015, HPSA_00985, HPSA_01995, HPSA_07510